acAMD-2_SEED_model (celawson87/reverseEcology): Propanoate metabolism
Organism: an organism or community that the file does not name
3 reactions and 1 gene.
The model file names no subsystems; reactions are grouped by the subsystem or pathway that their identifiers have in BiGG, VMH, KEGG or MetaCyc, so a group may be only a fragment of its pathway.

1. Propinol adenylate:CoA ligase (AMP-forming), EC 6.2.1.17
   CoA + Propionyladenylate => Propionyl-CoA + AMP  (cytosol_0)
   Genes: kb|g.261678.CDS.545

2. Propanoate:CoA ligase (ADP-forming), EC 6.2.1.13
   ATP + Propionate + CoA <=> Propionyl-CoA + Phosphate + ADP  (cytosol_0)
   Genes: unknown gene and kb|g.261678.CDS.545

3. Propanoate:CoA ligase (AMP-forming), EC 6.2.1.17
   PPi + Propionyladenylate => H+ + ATP + Propionate  (cytosol_0)
   Genes: kb|g.261678.CDS.545